One subsystem of output_pathwaytools_IAI1 (PaulineGHG/aucomana), a genome-scale metabolic model of an organism or community that the file does not name: 3 reactions and 3 genes.

reaction | equation | compartment | EC | gene rule | PMID
2-oxoglutarate decarboxylase, thiamin-requiring | 2-oxoglutarate + a [2-oxoglutarate dehydrogenase E2 protein] N6-lipoyl-L-lysine + H+ -> a [2-oxoglutarate dehydrogenase E2 protein] N6-S-succinyldihydrolipoyl-L-lysine + CO2 | cytosol | - | (ECIAI1_0699) or (ECIAI1_0700) | -
2-oxoglutarate decarboxylase, thiamin-requiring | CoA + a [2-oxoglutarate dehydrogenase E2 protein] N6-S-succinyldihydrolipoyl-L-lysine -> succinyl-CoA + a [2-oxoglutarate dehydrogenase E2 protein] N6-dihydrolipoyl-L-lysine | cytosol | - | (ECIAI1_0699) or (ECIAI1_0700) | -
2-oxoglutarate decarboxylase, thiamin-requiring | a [2-oxoglutarate dehydrogenase E2 protein] N6-dihydrolipoyl-L-lysine + NAD+ -> a [2-oxoglutarate dehydrogenase E2 protein] N6-lipoyl-L-lysine + NADH + H+ | cytosol | - | (ECIAI1_0114) or (ECIAI1_0699) or (ECIAI1_0700) | -

Genes: ECIAI1_0699, ECIAI1_0700, ECIAI1_0114

Subsystem: 2-oxoglutarate decarboxylation to succinyl-CoA